photosynthetic 3-hydroxybutanoate biosynthesis (engineered) in Eshraghiella crossota DSM 2876
Subsystem of Generated by homology with MetaCyc database (JunGeng/Microbiota-D3), a genome-scale metabolic model of Eshraghiella crossota DSM 2876. It holds 3 reactions and 4 genes.

1. 2,3-bisphosphoglycerate-independent phosphoglycerate mutase;2,3-bisphosphoglycerate-dependent phosphoglycerate mutase;cofactor-independent phosphoglycerate mutase (3PGAREARR-RXN), EC 5.4.2.12
   2-phospho-D-glycerate <-> 3-phospho-D-glycerate  (system)
   Genes: gpmI or NQ527_RS10360

2. enolase;phosphoglycerate enolase;phosphopyruvate hydratase (2PGADEHYDRAT-RXN), EC 4.2.1.11
   2-phospho-D-glycerate <-> phosphoenolpyruvate + H2O  (system)
   Genes: eno

3. pyruvate kinase (PEPDEPHOS-RXN), EC 2.7.1.40
   ADP + phosphoenolpyruvate + H+ -> ATP + pyruvate  (system)
   Genes: pyk or pyk